One subsystem of Lactobacillus casei LcY (Tjmoutinho/Lactobacillus), a genome-scale metabolic model of Lacticaseibacillus casei LcY: 4 reactions and 3 genes.
The model file names no subsystems; reactions are grouped by the subsystem or pathway that their identifiers have in BiGG, VMH, KEGG or MetaCyc, so a group may be only a fragment of its pathway.

1. Palmitoyl-CoA:retinol O-acyltransferase, EC 2.3.1.76
   Palmitoyl-CoA + Retinol ⇌ CoA + Retinol palmitate  (cytosol)
   Genes: 1321951_._5_._peg_._1146

2. Acyl-CoA:retinol O-acyltransferase, EC 2.3.1.76
   Retinol + Acyl-CoA ⇌ CoA + H+ + Retinyl ester  (cytosol)
   Genes: 1321951_._5_._peg_._1146

3. Retinol:NAD+ oxidoreductase, EC 1.1.1.1, 1.1.1.105
   NAD + Retinol ⇌ NADH + H+ + Retinal  (cytosol)
   Genes: 1321951_._5_._peg_._2360 or 1321951_._5_._peg_._850

4. Palmitoyl-CoA:retinol O-acyltransferase, EC 2.3.1.76
   Palmitoyl-CoA + 11-cis-Retinol ⇌ CoA + 11-cis-Retinyl palmitate  (cytosol)
   Genes: 1321951_._5_._peg_._1146

Subsystem: Retinol metabolism